Gut microbiome atlas model msp_1102: Phenylalanine, tyrosine and tryptophan biosynthesis
Organism: Firmicutes bacterium CAG:552 (metagenomic species pangenome msp_1102)
10 reactions.
The model file names no subsystems; reactions are grouped by the subsystem or pathway that their identifiers have in BiGG, VMH, KEGG or MetaCyc, so a group may be only a fragment of its pathway.

1. L-Serine hydro-lyase (adding indoleglycerol-phosphate), EC 4.2.1.20
   L-Serine + indol → H2O + L-Tryptophan  (cytosol)

2. Phosphoenolpyruvate:D-erythrose-4-phosphate, EC 2.5.1.54, 4.1.2.15
   H2O + Phosphoenolpyruvate + D-Erythrose4-phosphate → Phosphate + H+ + DAHP  (cytosol)

3. 2-Dehydro-3-deoxy-D-arabino-heptonate 7-phosphate phosphate-lyase, EC 4.2.3.4, 4.6.1.3
   DAHP → Phosphate + H+ + 5-Dehydroquinate  (cytosol)

4. 3-Dehydroquinate hydro-lyase, EC 4.2.1.10
   5-Dehydroquinate → H2O + 3-Dehydroshikimate  (cytosol)

5. Shikimate:NADP+ 5-oxidoreductase, EC 1.1.1.25, 1.1.1.282
   NADP + Shikimate ⇌ NADPH + H+ + 3-Dehydroshikimate  (cytosol)

6. (1S,2R)-1-C-(indol-3-yl)glycerol 3-phosphate, EC 4.1.2.8, 4.2.1.20
   Glyceraldehyde3-phosphate + indol → Indoleglycerol phosphate  (cytosol)

7. ATP:shikimate 3-phosphotransferase, EC 2.7.1.71
   ATP + Shikimate → ADP + 3-phosphoshikimate  (cytosol)

8. Phosphoenolpyruvate:3-phosphoshikimate, EC 2.5.1.19
   Phosphoenolpyruvate + 3-phosphoshikimate ⇌ Phosphate + H+ + 5-O--1-Carboxyvinyl-3-phosphoshikimate  (cytosol)

9. 5-O-(1-Carboxyvinyl)-3-phosphoshikimate phosphate-lyase, EC 4.2.3.5
   5-O--1-Carboxyvinyl-3-phosphoshikimate → Phosphate + H+ + Chorismate  (cytosol)

10. Chorismate pyruvatemutase, EC 5.4.99.5
   Chorismate → Prephenate  (cytosol)